A KEGG organism pathway
Organism: Escherichia coli O127:H6 E2348/69 (EPEC) (Prokaryotes > Bacteria > Enterobacteria > Escherichia)
Genes are placed on KEGG's reference pathway by orthology. The organism may not use every step.

[Reaction sequence 1]
Step 1: Nitrate => Nitrite. Nitrite + Acceptor + H2O <=> Nitrate + Reduced acceptor (R00798, EC 1.7.99.-). Catalysed by nitrate reductase / nitrite oxidoreductase, alpha subunit: narG (E2348C_1348), narZ (E2348C_1605); nitrate reductase / nitrite oxidoreductase, beta subunit: narH (E2348C_1349), narY (E2348C_1604); nitrate reductase gamma subunit: narI (E2348C_1351), narV (E2348C_1602); nitrate reductase (cytochrome): napA (E2348C_2350); nitrate reductase (cytochrome), electron transfer subunit: napB (E2348C_2347). Alternatively: Nitrate + Hydroquinone <=> Nitrite + Quinone + H2O (R09497, EC 1.7.5.1). Catalysed by nitrate reductase / nitrite oxidoreductase, alpha subunit: narG, narZ; nitrate reductase / nitrite oxidoreductase, beta subunit: narH, narY; nitrate reductase gamma subunit: narI, narV. Alternatively: 2 Ferrocytochrome + Nitrate <=> 2 Ferricytochrome + Nitrite + H2O (R03071, EC 1.9.6.1). Catalysed by nitrate reductase (cytochrome): napA.
Step 2: Nitrite => Ammonia. Ammonia + 3 NAD+ + 2 H2O <=> Nitrite + 3 NADH + 3 H+ (R00787, EC 1.7.1.15). Catalysed by nitrite reductase (NADH) large subunit: nirB (E2348C_3615); nitrite reductase (NADH) small subunit: nirD (E2348C_3616). Alternatively: Ammonia + 2 H2O + 6 Ferricytochrome c <=> Nitrite + 6 Ferrocytochrome c + 6 H+ (R05712, EC 1.7.2.2). Catalysed by nitrite reductase (cytochrome c-552): nrfA (E2348C_4393).

[Further reactions]
Carbamoyl phosphate => Carbamate. ATP + Carbamate <=> ADP + Carbamoyl phosphate (R01395, EC 2.7.2.2). Catalysed by carbamate kinase: yahI (E2348C_0285), yqeA (E2348C_3126), E2348C_4138, ybcF (E2348C_0454).
Ammonia => L-Glutamine. ATP + L-Glutamate + Ammonia <=> ADP + Orthophosphate + L-Glutamine (R00253, EC 6.3.1.2). Catalysed by glutamine synthetase: glnA (E2348C_4176).
L-Glutamate <=> Ammonia. L-Glutamate + NADP+ + H2O <=> 2-Oxoglutarate + Ammonia + NADPH + H+ (R00248, EC 1.4.1.13, 1.4.1.4). Catalysed by glutamate dehydrogenase (NADP+): gdhA (E2348C_1889); glutamate synthase (NADPH) large chain: gltB (E2348C_3491); glutamate synthase (NADPH) small chain: gltD (E2348C_3492).
L-Glutamine => L-Glutamate. 2 L-Glutamate + NADP+ <=> L-Glutamine + 2-Oxoglutarate + NADPH + H+ (R00114, EC 1.4.1.13). Catalysed by glutamate synthase (NADPH) large chain: gltB; glutamate synthase (NADPH) small chain: gltD.
CO2 => HCO3-. HCO3- + H+ <=> CO2 + H2O (R10092, EC 4.2.1.1). Catalysed by carbonic anhydrase: can (E2348C_0129).
Hydroxylamine => Ammonia. Ammonia + NAD+ + H2O <=> Hydroxylamine + NADH + H+ (R00143, EC 1.7.99.1). Catalysed by hydroxylamine reductase: hcp (E2348C_0870).

[Other genes on the map]
narK (E2348C_1347): nitrate/nitrite transporter [K02575]
narU (E2348C_1606): nitrate/nitrite transporter [K02575]

This pathway is Nitrogen metabolism - Escherichia coli O127:H6 E2348/69 (EPEC).
KEGG pathway ecg00910
Class: Metabolism > Energy metabolism

[Modules complete in this genome]
Dissimilatory nitrate reduction, nitrate => ammonia (M00530)
